KBase model GCF_000092565.1: Starch and sucrose metabolism
Organism: Leptospira interrogans serovar Lai str. 56601
3 reactions and 2 genes.
The model file names no subsystems; reactions are grouped by the subsystem or pathway that their identifiers have in BiGG, VMH, KEGG or MetaCyc, so a group may be only a fragment of its pathway.

reaction | equation | compartment | EC | gene rule | PMID
Maltodextrin glucosidase (maltotriose) | H2O + Amylotriose ⇌ D-Glucose + Maltose | cytosol | 2.4.1.8, 3.2.1.20 | LA_1466 | -
maltose glucohydrolase | H2O + Maltose → 2 D-Glucose | cytosol | 3.2.1.20 | LA_1466 | -
CTP:alpha-D-glucose-1-phosphate cytidylyltransferase | CTP + Glucose-1-phosphate ⇌ PPi + CDP-glucose | cytosol | 2.7.7.33 | LA_1631 | -